Beta-alanine metabolism in Ruminococcaceae nov ERR1022449
Subsystem of AGORA2 Ruminococcaceae nov ERR1022449, a genome-scale metabolic model of Ruminococcaceae nov ERR1022449, version 2.01. It holds 4 reactions and 2 genes.

- 4-Aminobutanal + H2O + NAD+ => 4-Aminobutanoate + 2 H+ + NADH in the cytosol. Aminobutyraldehyde Dehydrogenase (EC 1.2.1.-, 1.2.1.19, 1.2.1.3), encoded by ERR1022449.contigs.RAST.CDS.2478.
- 4-Aminobutanal + H2O + NADP+ <=> 4-Aminobutanoate + 2 H+ + NADPH in the cytosol. 4-Aminobutyraldehyde:nad[c]+ oxidoreductase (EC 1.2.1.3), encoded by ERR1022449.contigs.RAST.CDS.2478.
- L-aspartate + H+ => beta-alanine + CO2 in the cytosol. Aspartate 1-Decarboxylase (EC 4.1.1.11, 4.1.1.15), encoded by ERR1022449.contigs.RAST.CDS.2834.
- beta-Aminopropion aldehyde + H2O + NAD+ => beta-alanine + 2 H+ + NADH in the cytosol. Beta-Aminopropion Aldehyde:NAD+ Oxidoreductase, encoded by ERR1022449.contigs.RAST.CDS.2478.

Genes: ERR1022449.contigs.RAST.CDS.2478, ERR1022449.contigs.RAST.CDS.2834